A KEGG organism pathway
Organism: Legionella jordanis (Prokaryotes > Bacteria > other Gammaproteobacteria > Legionella) (part 6 of 6)
Projected from a reference pathway through KEGG orthologs, so not all of it need apply to this organism.

## Further reactions
- NAD+ <=> NADP+. NADPH + NAD+ + H+ <=> NADP+ + NADH + H+ (R13176, EC 7.1.1.1). Catalysed by proton-translocating NAD(P)+ transhydrogenase subunit alpha: pntA (NCTC11533_01829), pnaB (NCTC11533_01830); proton-translocating NAD(P)+ transhydrogenase subunit beta: pntB (NCTC11533_01831).
- dGDP <=> dGTP. dGTP + Pyruvate <=> dGDP + Phosphoenolpyruvate (R01858, EC 2.7.1.40). Catalysed by pyruvate kinase: pykF.
- dGDP <=> dGMP. ATP + dGMP <=> ADP + dGDP (R02090, EC 2.7.4.8). Catalysed by guanylate kinase: gmk.
- dCDP <=> dCMP. ATP + dCMP <=> ADP + dCDP (R01665, EC 2.7.4.25). Catalysed by CMP/dCMP kinase: cmk.
- 4-Methyl-2-oxopentanoate <=> L-Leucine. L-Leucine + H2O + NAD+ <=> 4-Methyl-2-oxopentanoate + Ammonia + NADH + H+ (R01088, EC 1.4.1.9). Catalysed by leucine dehydrogenase: gdhA.
- Links Enzyme N6-(lipoyl)lysine + 4-Methyl-2-oxopentanoate and [Dihydrolipoyllysine-residue (2-methylpropanoyl)transferase] S-(3-methylbutanoyl)dihydrolipoyllysine. 4-Methyl-2-oxopentanoate + Enzyme N6-(lipoyl)lysine <=> [Dihydrolipoyllysine-residue (2-methylpropanoyl)transferase] S-(3-methylbutanoyl)dihydrolipoyllysine + CO2 (R01702, EC 1.2.4.4). Catalysed by 2-oxoisovalerate dehydrogenase E1 component subunit alpha: pdhA; 2-oxoisovalerate dehydrogenase E1 component subunit beta: pdhB_1; 2-oxoisovalerate dehydrogenase E1 component: pdhB_2.
- L-Alanine <=> Pyruvate. L-Alanine + NAD+ + H2O <=> Pyruvate + Ammonia + NADH + H+ (R00396, EC 1.4.1.1). Catalysed by alanine dehydrogenase: ald (NCTC11533_00962).
- L-Alanine <=> D-Alanine (R00401, EC 5.1.1.1). Catalysed by alanine racemase: alr (NCTC11533_01960).
- D-Arginine <=> 5-Guanidino-2-oxopentanoate. D-Arginine + 2-Oxo acid <=> 5-Guanidino-2-oxopentanoate + D-Amino acid (R02924, EC 2.6.1.21). Catalysed by D-alanine transaminase: dat.
- Indole <=> L-Tryptophan. L-Serine + Indole <=> L-Tryptophan + H2O (R00674, EC 4.2.1.20). Catalysed by tryptophan synthase alpha chain: trpA; tryptophan synthase beta chain: trpB.
- Pyridoxal phosphate <=> Pyridoxamine phosphate. Pyridoxamine phosphate + H2O + Oxygen <=> Pyridoxal phosphate + Ammonia + Hydrogen peroxide (R00277, EC 1.4.3.5). Catalysed by pyridoxamine 5'-phosphate oxidase: pdxH_1, pdxH_2.
- O-Phospho-L-serine <=> L-Cysteine. O-Phospho-L-serine + Hydrogen sulfide <=> L-Cysteine + Orthophosphate (R07274, EC 2.5.1.47). Catalysed by cysteine synthase: cysK.
- Thymine <=> Thymidine. Thymidine + Orthophosphate <=> Thymine + 2-Deoxy-D-ribose 1-phosphate (R01570, EC 2.4.2.4). Catalysed by thymidine phosphorylase: pdp (NCTC11533_01760).
- dTTP <=> dTMP. dTTP + H2O <=> dTMP + Diphosphate (R11323, EC 3.6.1.-). Catalysed by nucleoside triphosphate pyrophosphatase: maf, yhdE.
- Thymidine <=> dTMP. dTMP + H2O <=> Thymidine + Orthophosphate (R01569, EC 3.1.3.5). Catalysed by 5'/3'-nucleotidase: surE.
- 7,8-Diaminononanoate <=> 8-Amino-7-(carboxyamino)nonanoate. 7,8-Diaminononanoate + CO2 <=> 8-Amino-7-(carboxyamino)nonanoate (R12933, EC 6.3.3.3). Catalysed by dethiobiotin synthetase: bioD.
- 3-Hydroxypimeloyl-CoA <=> 3-Oxopimeloyl-CoA. 3-Hydroxypimeloyl-CoA + NAD+ <=> 3-Oxopimeloyl-CoA + NADH + H+ (R05305, EC 1.1.1.35). Catalysed by 3-hydroxyacyl-CoA dehydrogenase / enoyl-CoA hydratase / 3-hydroxybutyryl-CoA epimerase: yfcX; 3-hydroxyacyl-CoA dehydrogenase: fadB.
- 3-Oxopimeloyl-CoA <=> Glutaryl-CoA. 3-Oxopimeloyl-CoA + CoA <=> Glutaryl-CoA + Acetyl-CoA (R05586, EC 2.3.1.16). Catalysed by acetyl-CoA acyltransferase: fadA.
- Biotin <=> Biotinyl-5'-AMP. ATP + Biotin <=> Diphosphate + Biotinyl-5'-AMP (R01074, EC 6.3.4.15). Catalysed by BirA family transcriptional regulator, biotin operon repressor / biotin---[acetyl-CoA-carboxylase] ligase: birA (NCTC11533_01909).
- Biotinyl-5'-AMP <=> Holo-[carboxylase]. Biotinyl-5'-AMP + Apo-[carboxylase] <=> AMP + Holo-[carboxylase] (R05145, EC 6.3.4.15). Catalysed by BirA family transcriptional regulator, biotin operon repressor / biotin---[acetyl-CoA-carboxylase] ligase: birA.
- HCO3- <=> CO2. HCO3- + H+ <=> CO2 + H2O (R10092, EC 4.2.1.1). Catalysed by carbonic anhydrase: icfA (NCTC11533_00415), cynT_1 (NCTC11533_00724), cynT_2 (NCTC11533_02439).
- alpha-Maltose 1-phosphate <=> Amylose. alpha-Maltose 1-phosphate + Amylose(n) <=> Orthophosphate + Amylose(n+2) (R09994, EC 2.4.99.16). Catalysed by starch synthase (maltosyl-transferring): glgE2 (NCTC11533_01535).
- Starch <=> alpha-D-Glucose. Starch + H2O <=> D-Glucose + Starch (R01790, EC 3.2.1.3). Catalysed by glucoamylase: NCTC11533_01260.
- Starch <=> Dextrin. Starch <=> Dextrin + Maltose (R02112, EC 3.2.1.1). Catalysed by alpha-amylase: amy (NCTC11533_01541); maltose alpha-D-glucosyltransferase / alpha-amylase: treS (NCTC11533_01536).
- Maltodextrin <=> Maltose. Maltodextrin + H2O <=> Maltose (R11262, EC 3.2.1.1). Catalysed by alpha-amylase: amy; maltose alpha-D-glucosyltransferase / alpha-amylase: treS.
- Maltose <=> alpha,alpha-Trehalose (R01557, EC 5.4.99.16). Catalysed by maltose alpha-D-glucosyltransferase / alpha-amylase: treS.
- 7,8-Dihydrobiopterin <=> Biopterin. 7,8-Dihydrobiopterin + NADP+ <=> Biopterin + NADPH + H+ (R12644, EC 1.5.1.33). Catalysed by pteridine reductase: phaB (NCTC11533_00087).
- Tetrahydrobiopterin <=> Biopterin. Tetrahydrobiopterin + 2 NADP+ <=> Biopterin + 2 NADPH + 2 H+ (R01812, EC 1.5.1.33). Catalysed by pteridine reductase: phaB.
- Tetrahydrobiopterin <=> 4a-Hydroxytetrahydrobiopterin. L-Phenylalanine + Tetrahydrobiopterin + Oxygen <=> L-Tyrosine + 4a-Hydroxytetrahydrobiopterin (R07211, EC 1.14.16.1). Catalysed by phenylalanine-4-hydroxylase: phhA.
- 4a-Hydroxytetrahydrobiopterin <=> Dihydrobiopterin. 4a-Hydroxytetrahydrobiopterin <=> Dihydrobiopterin + H2O (R04734, EC 4.2.1.96). Catalysed by 4a-hydroxytetrahydrobiopterin dehydratase: NCTC11533_02052.
- Tetrahydrobiopterin <=> 7,8-Dihydrobiopterin. Tetrahydrobiopterin + NADP+ <=> 7,8-Dihydrobiopterin + NADPH + H+ (R11765, EC 1.5.1.3, 1.5.1.33). Catalysed by dihydrofolate reductase: folA; pteridine reductase: phaB.
- Reduced FMN <=> Prenylated FMNH2. Dimethylallyl phosphate + Reduced FMN <=> Prenylated FMNH2 + Orthophosphate (R11225, EC 2.5.1.129). Catalysed by flavin prenyltransferase: ubiX.
- Propanoate <=> Propanoyl-CoA. ATP + Propanoate + CoA <=> AMP + Diphosphate + Propanoyl-CoA (R00925, EC 6.2.1.1). Catalysed by acetyl-CoA synthetase: acs.
- Propanoate <=> Propanoyl phosphate. ATP + Propanoate <=> ADP + Propanoyl phosphate (R01353, EC 2.7.2.1). Catalysed by acetate kinase: ackA.
- D-Tagatose 6-phosphate <=> D-Tagatose 1,6-bisphosphate. D-Tagatose 6-phosphate + ATP <=> D-Tagatose 1,6-bisphosphate + ADP (R03236, EC 2.7.1.11). Catalysed by ATP-dependent phosphofructokinase / diphosphate-dependent phosphofructokinase: pfkA.
- myo-Inositol 4-phosphate <=> myo-Inositol. myo-Inositol 4-phosphate + H2O <=> myo-Inositol + Orthophosphate (R01186, EC 3.1.3.25). Catalysed by myo-inositol-1(or 4)-monophosphatase: suhB_1.
- Agmatine <=> N-Carbamoylputrescine. Agmatine + H2O <=> N-Carbamoylputrescine + Ammonia (R01416, EC 3.5.3.12). Catalysed by agmatine deiminase: aguA (NCTC11533_00702).
- N-Carbamoylputrescine <=> Putrescine. N-Carbamoylputrescine + H2O <=> Putrescine + CO2 + Ammonia (R01152, EC 3.5.1.53). Catalysed by N-carbamoylputrescine amidase: NCTC11533_00704.
- L-Glutamate 5-semialdehyde <=> L-Glutamate. L-Glutamate 5-semialdehyde + NAD+ + H2O <=> L-Glutamate + NADH + H+ (R00245, EC 1.2.1.88). Catalysed by RHH-type transcriptional regulator, proline utilization regulon repressor / proline dehydrogenase / delta 1-pyrroline-5-carboxylate dehydrogenase: putA.
- 3'-Phosphoadenylyl sulfate <=> Adenylyl sulfate. 3'-Phosphoadenylyl sulfate + H2O <=> Adenylyl sulfate + Orthophosphate (R00508, EC 3.1.3.7). Catalysed by 3'(2'), 5'-bisphosphate nucleotidase: suhB_2 (NCTC11533_01755).
- sn-Glycerol 3-phosphate <=> Glycerone phosphate. sn-Glycerol 3-phosphate + NAD+ <=> Glycerone phosphate + NADH + H+ (R00842, EC 1.1.1.94). Catalysed by glycerol-3-phosphate dehydrogenase (NAD(P)+): gpsA (NCTC11533_00671).
- sn-Glycerol 3-phosphate <=> Glycerone phosphate. sn-Glycerol 3-phosphate + NADP+ <=> Glycerone phosphate + NADPH + H+ (R00844, EC 1.1.1.94). Catalysed by glycerol-3-phosphate dehydrogenase (NAD(P)+): gpsA.
- sn-Glycerol 3-phosphate <=> Glycerol. ATP + Glycerol <=> ADP + sn-Glycerol 3-phosphate (R00847, EC 2.7.1.30). Catalysed by glycerol kinase: glpK (NCTC11533_01242).
- sn-Glycerol 3-phosphate <=> Glycerone phosphate. sn-Glycerol 3-phosphate + FAD <=> Glycerone phosphate + FADH2 (R00848, EC 1.1.5.3). Catalysed by glycerol-3-phosphate dehydrogenase: glpA (NCTC11533_01241).
- sn-Glycerol 3-phosphate <=> 1-Acyl-sn-glycerol 3-phosphate. Acyl phosphate + sn-Glycerol 3-phosphate <=> 1-Acyl-sn-glycerol 3-phosphate + Orthophosphate (R12241, EC 2.3.1.275). Catalysed by acyl phosphate:glycerol-3-phosphate acyltransferase: plsY (NCTC11533_00427).
- CDP-diacylglycerol <=> Phosphatidylglycerophosphate. CDP-diacylglycerol + sn-Glycerol 3-phosphate <=> CMP + Phosphatidylglycerophosphate (R01801, EC 2.7.8.5). Catalysed by CDP-diacylglycerol---glycerol-3-phosphate 3-phosphatidyltransferase: pgsA (NCTC11533_00662).
- Phosphatidylglycerophosphate <=> Phosphatidylglycerol. Phosphatidylglycerophosphate + H2O <=> Phosphatidylglycerol + Orthophosphate (R02029, EC 3.1.3.27). Catalysed by phosphatidylglycerophosphatase A: pgpA (NCTC11533_00824).
- CDP-diacylglycerol + Phosphatidylglycerol <=> Cardiolipin. Phosphatidylglycerol + CDP-diacylglycerol <=> Cardiolipin + CMP (R02030, EC 2.7.8.41). Catalysed by cardiolipin synthase (CMP-forming): pgsA2 (NCTC11533_02673).
- D-Glucose 6-phosphate <=> D-Glucose. ATP + D-Glucose <=> ADP + D-Glucose 6-phosphate (R00299, EC 2.7.1.2). Catalysed by glucokinase: glk.
- D-Glucose 6-phosphate <=> D-Fructose 6-phosphate (R00771, EC 5.3.1.9). Catalysed by glucose-6-phosphate isomerase: pgi.
- D-Glucose 6-phosphate <=> 1D-myo-Inositol 3-phosphate (R07324, EC 5.5.1.4). Catalysed by myo-inositol-1-phosphate synthase: NCTC11533_02011.
- D-Ornithine <=> 5-Amino-2-oxopentanoic acid. D-Ornithine + 2-Oxo acid <=> 5-Amino-2-oxopentanoic acid + D-Amino acid (R02459, EC 2.6.1.21). Catalysed by D-alanine transaminase: dat.
- Glutathione <=> Cys-Gly. Glutathione + H2O <=> Cys-Gly + L-Glutamate (R00494, EC 3.4.19.13). Catalysed by gamma-glutamyltranspeptidase / glutathione hydrolase: ggt (NCTC11533_02595).
- Cys-Gly <=> Glycine + L-Cysteine. Cys-Gly + H2O <=> L-Cysteine + Glycine (R00899, EC 3.4.11.1, 3.4.11.2). Catalysed by leucyl aminopeptidase: pepB (NCTC11533_00760), pepA (NCTC11533_00762); aminopeptidase N: pepN (NCTC11533_02685).
- Glutathione <=> (5-L-Glutamyl)-L-amino acid. Glutathione + L-Amino acid <=> Cys-Gly + (5-L-Glutamyl)-L-amino acid (R01262, EC 2.3.2.2). Catalysed by gamma-glutamyltranspeptidase / glutathione hydrolase: ggt.
- Glutathione <=> R-S-Glutathione. RX + Glutathione <=> Halide + R-S-Glutathione (R03522, EC 2.5.1.18). Catalysed by glutathione S-transferase: gstB (NCTC11533_00975), sspA_3 (NCTC11533_02881).
- R-S-Glutathione <=> R-S-Cysteinylglycine. R-S-Glutathione + H2O <=> R-S-Cysteinylglycine + L-Glutamate (R03916, EC 2.3.2.2). Catalysed by gamma-glutamyltranspeptidase / glutathione hydrolase: ggt.
- R-S-Cysteinylglycine <=> S-Substituted L-cysteine. R-S-Cysteinylglycine + H2O <=> S-Substituted L-cysteine + Glycine (R04951, EC 3.4.11.1, 3.4.11.2). Catalysed by leucyl aminopeptidase: pepB, pepA; aminopeptidase N: pepN.
- Glutathione disulfide <=> Glutathione. 2 Glutathione + NADP+ <=> Glutathione disulfide + NADPH + H+ (R00115, EC 1.8.1.7). Catalysed by glutathione reductase (NADPH): gor (NCTC11533_00379).
- Glutathione disulfide <=> Glutathione. Hydrogen peroxide + 2 Glutathione <=> Glutathione disulfide + 2 H2O (R00274, EC 1.11.1.9). Catalysed by glutathione peroxidase: btuE (NCTC11533_01894).
- Nitroalkane <=> Nitrite. Ethylnitronate + Oxygen + Reduced FMN <=> Acetaldehyde + Nitrite + FMN + H2O (R00025, EC 1.13.12.16). Catalysed by nitronate monooxygenase: NCTC11533_02066.
- Peptide <=> L-Proline. Peptide + H2O <=> L-Proline + Peptide (R00135, EC 3.4.11.5). Catalysed by proline iminopeptidase: pip_1 (NCTC11533_00106), pip_2 (NCTC11533_00686).
- 4-Hydroxy-2-oxoglutarate <=> Glyoxylate. 4-Hydroxy-2-oxoglutarate <=> Pyruvate + Glyoxylate (R00470, EC 4.1.3.42). Catalysed by 2-dehydro-3-deoxyphosphogluconate aldolase / (4S)-4-hydroxy-2-oxoglutarate aldolase: eda_1, eda_2.
- L-Asparagine <=> L-Aspartate. L-Asparagine + H2O <=> L-Aspartate + Ammonia (R00485, EC 3.5.1.1). Catalysed by L-asparaginase: ansB (NCTC11533_00074); L-asparaginase / beta-aspartyl-peptidase: iaaA_1 (NCTC11533_00191), iaaA_2 (NCTC11533_00773).
- ITP <=> IMP. ITP + H2O <=> IMP + Diphosphate (R00720, EC 3.6.1.66). Catalysed by XTP/dITP diphosphohydrolase: rdgB.
- ITP <=> IDP. ATP + IDP <=> ADP + ITP (R00722, EC 2.7.4.6). Catalysed by nucleoside-diphosphate kinase: ndk.
- Ethanol <=> Acetaldehyde. Ethanol + NADP+ <=> Acetaldehyde + NADPH + H+ (R00746, EC 1.1.1.2). Catalysed by alcohol dehydrogenase (NADP+): yahK (NCTC11533_02453).
- ADP-ribose <=> D-Ribose 5-phosphate. ADP-ribose + H2O <=> AMP + D-Ribose 5-phosphate (R01054, EC 3.6.1.13, 3.6.1.-). Catalysed by ADP-ribose diphosphatase: nudF (NCTC11533_00033); ADP compounds hydrolase: nudE (NCTC11533_00429).
- Acyl-[acyl-carrier protein] <=> trans-2,3-Dehydroacyl-[acyl-carrier protein]. Acyl-[acyl-carrier protein] + NADP+ <=> trans-2,3-Dehydroacyl-[acyl-carrier protein] + NADPH + H+ (R01404, EC 1.3.1.10, 1.3.1.104). Catalysed by enoyl-[acyl-carrier protein] reductase I: fabI; enoyl-[acyl-carrier protein] reductase III: fabL.
- Deoxycytidine <=> dCMP. dCMP + H2O <=> Deoxycytidine + Orthophosphate (R01664, EC 3.1.3.5). Catalysed by 5'/3'-nucleotidase: surE.
- Pyridoxal <=> Pyridoxamine. Pyridoxamine + H2O + Oxygen <=> Pyridoxal + Ammonia + Hydrogen peroxide (R01710, EC 1.4.3.5). Catalysed by pyridoxamine 5'-phosphate oxidase: pdxH_1, pdxH_2.
- Pyridoxal <=> Pyridoxine. Pyridoxine + Oxygen <=> Pyridoxal + Hydrogen peroxide (R01711, EC 1.4.3.5). Catalysed by pyridoxamine 5'-phosphate oxidase: pdxH_1, pdxH_2.
- (R)-S-Lactoylglutathione <=> (R)-Lactate. (R)-S-Lactoylglutathione + H2O <=> Glutathione + (R)-Lactate (R01736, EC 3.1.2.6). Catalysed by hydroxyacylglutathione hydrolase: gloB (NCTC11533_01184).
- Nicotinamide-beta-riboside <=> Nicotinamide. Nicotinamide-beta-riboside + Orthophosphate <=> Nicotinamide + alpha-D-Ribose 1-phosphate (R02294, EC 2.4.2.1). Catalysed by purine-nucleoside phosphorylase: xapA.
- Nicotinamide-beta-riboside <=> Nicotinamide D-ribonucleotide. Nicotinamide D-ribonucleotide + H2O <=> Nicotinamide-beta-riboside + Orthophosphate (R02323, EC 3.1.3.5). Catalysed by 5'/3'-nucleotidase: surE.
- Nicotinamide D-ribonucleotide <=> NAD+. ATP + Nicotinamide D-ribonucleotide <=> Diphosphate + NAD+ (R00137, EC 2.7.7.18). Catalysed by nicotinate-nucleotide adenylyltransferase: nadD.
- Nicotinamide D-ribonucleotide <=> Nicotinate D-ribonucleotide. Nicotinamide D-ribonucleotide + H2O <=> Nicotinate D-ribonucleotide + Ammonia (R02322, EC 3.5.1.42). Catalysed by nicotinamide-nucleotide amidase: ygaD_1 (NCTC11533_00209), ygaD_2 (NCTC11533_00866).
- Deoxycytidine <=> Deoxyuridine. Deoxycytidine + H2O <=> Deoxyuridine + Ammonia (R02485, EC 3.5.4.5). Catalysed by cytidine deaminase: cdd.
- Deoxyuridine <=> dUMP. dUMP + H2O <=> Deoxyuridine + Orthophosphate (R02102, EC 3.1.3.5). Catalysed by 5'/3'-nucleotidase: surE.
- Deoxyuridine <=> Uracil. Deoxyuridine + Orthophosphate <=> Uracil + 2-Deoxy-D-ribose 1-phosphate (R02484, EC 2.4.2.3, 2.4.2.4, 2.4.2.1). Catalysed by uridine phosphorylase: udp; thymidine phosphorylase: pdp; purine-nucleoside phosphorylase: xapA.
- beta-D-Fructose 6-phosphate <=> alpha-D-Glucose 6-phosphate. alpha-D-Glucose 6-phosphate <=> beta-D-Fructose 6-phosphate (R02740, EC 5.3.1.9). Catalysed by glucose-6-phosphate isomerase: pgi.
- 2-Deoxy-D-ribose 1-phosphate <=> 2-Deoxy-D-ribose 5-phosphate (R02749, EC 5.4.2.7). Catalysed by phosphopentomutase: deoB.
- 2-Deoxy-D-ribose 5-phosphate <=> D-Glyceraldehyde 3-phosphate. 2-Deoxy-D-ribose 5-phosphate <=> D-Glyceraldehyde 3-phosphate + Acetaldehyde (R01066, EC 4.1.2.4). Catalysed by deoxyribose-phosphate aldolase: deoC (NCTC11533_01584).
- 3-Oxoacyl-[acyl-carrier protein] <=> (3R)-3-Hydroxyacyl-[acyl-carrier protein]. (3R)-3-Hydroxyacyl-[acyl-carrier protein] + NADP+ <=> 3-Oxoacyl-[acyl-carrier protein] + NADPH + H+ (R02767, EC 1.1.1.100). Catalysed by 3-oxoacyl-[acyl-carrier protein] reductase: fabG_2.
- (3R)-3-Hydroxyacyl-[acyl-carrier protein] <=> trans-2,3-Dehydroacyl-[acyl-carrier protein]. (3R)-3-Hydroxyacyl-[acyl-carrier protein] <=> trans-2,3-Dehydroacyl-[acyl-carrier protein] + H2O (R10208, EC 4.2.1.59). Catalysed by 3-hydroxyacyl-[acyl-carrier-protein] dehydratase: fabZ.
- UDP-N-acetylmuramoyl-L-alanine <=> UDP-N-acetylmuramoyl-L-alanyl-D-glutamate. ATP + UDP-N-acetylmuramoyl-L-alanine + D-Glutamate <=> ADP + Orthophosphate + UDP-N-acetylmuramoyl-L-alanyl-D-glutamate (R02783, EC 6.3.2.9). Catalysed by UDP-N-acetylmuramoylalanine--D-glutamate ligase: murD (NCTC11533_02580).
- UDP-N-acetylmuramoyl-L-alanyl-gamma-D-glutamyl-L-lysine <=> UDPMurNAc(oyl-L-Ala-D-gamma-Glu-L-Lys-D-Ala-D-Ala). ATP + UDP-N-acetylmuramoyl-L-alanyl-gamma-D-glutamyl-L-lysine + D-Alanyl-D-alanine <=> ADP + Orthophosphate + UDPMurNAc(oyl-L-Ala-D-gamma-Glu-L-Lys-D-Ala-D-Ala) (R04573, EC 6.3.2.10). Catalysed by UDP-N-acetylmuramoyl-tripeptide--D-alanyl-D-alanine ligase: murF.
- UDPMurNAc(oyl-L-Ala-D-gamma-Glu-L-Lys-D-Ala-D-Ala) <=> MurAc(oyl-L-Ala-D-gamma-Glu-L-Lys-D-Ala-D-Ala)-diphospho-undecaprenol. UDPMurNAc(oyl-L-Ala-D-gamma-Glu-L-Lys-D-Ala-D-Ala) + di-trans,poly-cis-Undecaprenyl phosphate <=> UMP + MurAc(oyl-L-Ala-D-gamma-Glu-L-Lys-D-Ala-D-Ala)-diphospho-undecaprenol (R05629, EC 2.7.8.13). Catalysed by phospho-N-acetylmuramoyl-pentapeptide-transferase: mraY.
- MurAc(oyl-L-Ala-D-gamma-Glu-L-Lys-D-Ala-D-Ala)-diphospho-undecaprenol <=> Undecaprenyl-diphospho-N-acetylmuramoyl-(N-acetylglucosamine)-L-alanyl-gamma-D-glutamyl-L-lysyl-D-alanyl-D-alanine. MurAc(oyl-L-Ala-D-gamma-Glu-L-Lys-D-Ala-D-Ala)-diphospho-undecaprenol + UDP-N-acetyl-alpha-D-glucosamine <=> Undecaprenyl-diphospho-N-acetylmuramoyl-(N-acetylglucosamine)-L-alanyl-gamma-D-glutamyl-L-lysyl-D-alanyl-D-alanine + UDP (R05662, EC 2.4.1.227). Catalysed by UDP-N-acetylglucosamine--N-acetylmuramyl-(pentapeptide) pyrophosphoryl-undecaprenol N-acetylglucosamine transferase: murG.
- XTP <=> Xanthosine 5'-phosphate. XTP + H2O <=> Xanthosine 5'-phosphate + Diphosphate (R02720, EC 3.6.1.66). Catalysed by XTP/dITP diphosphohydrolase: rdgB.
- Pantetheine <=> Pantetheine 4'-phosphate. ATP + Pantetheine <=> ADP + Pantetheine 4'-phosphate (R02971, EC 2.7.1.33). Catalysed by type III pantothenate kinase: coaX.
- UDP-N-acetylmuramoyl-L-alanine <=> UDP-N-acetylmuramate. ATP + UDP-N-acetylmuramate + L-Alanine <=> ADP + Orthophosphate + UDP-N-acetylmuramoyl-L-alanine (R03193, EC 6.3.2.8). Catalysed by UDP-N-acetylmuramate--alanine ligase: murC (NCTC11533_02578).
- 3'-AMP <=> Adenosine. 3'-AMP + H2O <=> Adenosine + Orthophosphate (R01562, EC 3.1.3.6). Catalysed by 5'/3'-nucleotidase: surE.
- 3'-UMP <=> Uridine. 3'-UMP + H2O <=> Uridine + Orthophosphate (R01877, EC 3.1.3.6). Catalysed by 5'/3'-nucleotidase: surE.
- Carbamate <=> Carbamoyl phosphate. ATP + Carbamate <=> ADP + Carbamoyl phosphate (R01395, EC 6.3.5.5). Catalysed by carbamoyl-phosphate synthase large subunit: carB, NCTC11533_01368; carbamoyl-phosphate synthase small subunit: carA.
- L-Selenocysteine <=> L-Alanine + Hydrogen selenide. L-Selenocysteine + Reduced acceptor <=> Hydrogen selenide + L-Alanine + Acceptor (R03599, EC 4.4.1.16). Catalysed by cysteine desulfurase / selenocysteine lyase: sufS_1 (NCTC11533_00778), sufS_2 (NCTC11533_02223).
- Glutaminyl-tRNA <=> L-Glutamine. ATP + L-Glutamine + tRNA(Gln) <=> AMP + Diphosphate + Glutaminyl-tRNA (R03652, EC 6.1.1.18). Catalysed by glutaminyl-tRNA synthetase: glnS (NCTC11533_01193).
- Phylloquinone <=> Phylloquinol. Phylloquinone + NADH + H+ <=> Phylloquinol + NAD+ (R03816, EC 1.6.5.2). Catalysed by NAD(P)H dehydrogenase (quinone): wrbA.
- Glutaminyl-tRNA <=> L-Glutamyl-tRNA(Gln). Glutaminyl-tRNA + L-Glutamate + Orthophosphate + ADP <=> L-Glutamyl-tRNA(Gln) + L-Glutamine + ATP + H2O (R03905, EC 6.3.5.7). Catalysed by aspartyl-tRNA(Asn)/glutamyl-tRNA(Gln) amidotransferase subunit A: gatA (NCTC11533_01679); aspartyl-tRNA(Asn)/glutamyl-tRNA(Gln) amidotransferase subunit B: gatB (NCTC11533_01680); aspartyl-tRNA(Asn)/glutamyl-tRNA(Gln) amidotransferase subunit C: gatC (NCTC11533_01678).
- 3'-CMP <=> Cytidine. 3'-CMP + H2O <=> Cytidine + Orthophosphate (R02370, EC 3.1.3.6). Catalysed by 5'/3'-nucleotidase: surE.
- 3-Hydroxyisovaleryl-CoA <=> 3-Methylcrotonyl-CoA. 3-Hydroxyisovaleryl-CoA <=> 3-Methylcrotonyl-CoA + H2O (R04137, EC 4.2.1.17). Catalysed by 3-hydroxyacyl-CoA dehydrogenase / enoyl-CoA hydratase / 3-hydroxybutyryl-CoA epimerase: yfcX.
- (2S,3S)-3-Hydroxy-2-methylbutanoyl-CoA <=> 2-Methylacetoacetyl-CoA. (2S,3S)-3-Hydroxy-2-methylbutanoyl-CoA + NAD+ <=> 2-Methylacetoacetyl-CoA + NADH + H+ (R04203, EC 1.1.1.35). Catalysed by 3-hydroxyacyl-CoA dehydrogenase / enoyl-CoA hydratase / 3-hydroxybutyryl-CoA epimerase: yfcX.
- (2S,3S)-3-Hydroxy-2-methylbutanoyl-CoA <=> 2-Methylbut-2-enoyl-CoA. (2S,3S)-3-Hydroxy-2-methylbutanoyl-CoA <=> 2-Methylbut-2-enoyl-CoA + H2O (R04204, EC 4.2.1.17). Catalysed by 3-hydroxyacyl-CoA dehydrogenase / enoyl-CoA hydratase / 3-hydroxybutyryl-CoA epimerase: yfcX.
- L-Selenocystathionine <=> Selenohomocysteine. L-Selenocystathionine + H2O <=> Selenohomocysteine + Ammonia + Pyruvate (R04941, EC 4.4.1.13). Catalysed by cysteine-S-conjugate beta-lyase: metC.
- L-Selenomethionine <=> Selenomethionyl-tRNA(Met). ATP + L-Selenomethionine + tRNA(Met) <=> AMP + Diphosphate + Selenomethionyl-tRNA(Met) (R04773, EC 6.1.1.10). Catalysed by methionyl-tRNA synthetase: metG (NCTC11533_00066).
- Guanosine 3'-phosphate <=> Guanosine. Guanosine 3'-phosphate + H2O <=> Guanosine + Orthophosphate (R02148, EC 3.1.3.6). Catalysed by 5'/3'-nucleotidase: surE.
- L-Allothreonine <=> Glycine. L-Allothreonine <=> Glycine + Acetaldehyde (R06171, EC 4.1.2.48). Catalysed by threonine aldolase: ltaE.
- L-Allothreonine <=> L-2-Amino-3-oxobutanoic acid. L-Allothreonine + NADP+ <=> L-2-Amino-3-oxobutanoic acid + NADPH + H+ (R10851, EC 1.1.1.381). Catalysed by 3-hydroxy acid dehydrogenase / malonic semialdehyde reductase: ydfG.
- (S)-2-Aminobutanoate <=> 2-Oxobutanoate. (S)-2-Aminobutanoate + 2-Oxoglutarate <=> 2-Oxobutanoate + L-Glutamate (R10991, EC 2.6.1.42). Catalysed by branched-chain amino acid aminotransferase: ilvE.
- (S)-2-Aminobutanoate <=> gamma-L-Glutamyl-L-2-aminobutyrate. ATP + L-Glutamate + (S)-2-Aminobutanoate <=> ADP + Orthophosphate + gamma-L-Glutamyl-L-2-aminobutyrate (R10993, EC 6.3.2.2). Catalysed by glutamate---cysteine ligase: gshA.
- gamma-L-Glutamyl-L-2-aminobutyrate <=> Ophthalmate. ATP + gamma-L-Glutamyl-L-2-aminobutyrate + Glycine <=> ADP + Orthophosphate + Ophthalmate (R10994, EC 6.3.2.3). Catalysed by glutathione synthase: gshB.
- H. pylori KDO2-lipid IVA <=> Stearoyl-KDO2-lipid IVA. Octadecanoyl-[acyl-carrier protein] + H. pylori KDO2-lipid IVA <=> Stearoyl-KDO2-lipid IVA + Acyl-carrier protein (R12193, EC 2.3.1.-). Catalysed by Kdo2-lipid IVA lauroyltransferase/acyltransferase: htrB.
- Acyl-[acyl-carrier protein] <=> Acyl phosphate. Acyl-[acyl-carrier protein] + Orthophosphate <=> Acyl phosphate + Acyl-carrier protein (R12240, EC 2.3.1.274). Catalysed by phosphate acyltransferase: plsX (NCTC11533_01323).
- Acyl-[acyl-carrier protein] + Malonyl-[acyl-carrier protein] <=> 3-Oxoacyl-[acyl-carrier protein] + CO2 + Acyl-carrier protein (R02768, EC 2.3.1.179, 2.3.1.41). Catalysed by 3-oxoacyl-[acyl-carrier-protein] synthase I: fabFn; 3-oxoacyl-[acyl-carrier-protein] synthase II: fabB_1, fabFc, fabB_2.

## Other genes on the map
- petA (NCTC11533_02377): ubiquinol-cytochrome c reductase, iron-sulfur subunit [K00411; EC 7.1.1.8]
- qcrB (NCTC11533_02376): ubiquinol-cytochrome c reductase cytochrome b subunit [K00412]
- petC (NCTC11533_02375): ubiquinol-cytochrome c reductase cytochrome c1 subunit [K00413]
- ybgT (NCTC11533_01101): Predicted outer membrane lipoprotein [K00424; EC 7.1.1.7]
- oLE1_1 (NCTC11533_00111): stearoyl-CoA desaturase [K00507; EC 1.14.19.1]
- oLE1_2 (NCTC11533_02591): stearoyl-CoA desaturase [K00507; EC 1.14.19.1]
- atpB (NCTC11533_02844): ATP synthase F0 subunit A [K02108]
- atpF (NCTC11533_02842): H+-transporting ATP synthase chain b [K02109]
- atpE (NCTC11533_02843): H+-transporting ATP synthase chain c [K02110]
- atpA (NCTC11533_02840): ATP synthase F1 subunit alpha [K02111; EC 7.1.2.2, 7.2.2.1]
- atpD (NCTC11533_02838): H+-transporting ATP synthase beta chain [K02112; EC 7.1.2.2, 7.2.2.1]
- atpH (NCTC11533_02841): ATP synthase F1 subunit delta [K02113]
- atpC (NCTC11533_02837): F1 sector of membrane-bound ATP synthase, epsilon subunit [K02114]
- atpG (NCTC11533_02839): H+-transporting ATP synthase chain gamma [K02115]
- ctaG (NCTC11533_00056): cytochrome c oxidase, assembly transmembrane protein CoxG [K02258]
- cyoB (NCTC11533_00055): cytochrome c oxidase subunit I [K02274; EC 7.1.1.9]
- cyoA (NCTC11533_00054): cytochrome c oxidase subunit II [K02275; EC 7.1.1.9]
- ctaE (NCTC11533_00057): cytochrome c oxidase subunit III [K02276; EC 7.1.1.9]
- ftsI (NCTC11533_00942): cell division protein FtsI [K03587; EC 3.4.16.4]
- ndh (NCTC11533_01610): respiratory NADH dehydrogenase 2/cupric reductase [K03885; EC 1.6.5.9]
- mrcA (NCTC11533_00963): penicillin binding protein 1A [K05366; EC 2.4.99.28, 3.4.16.4]
- pbpD (NCTC11533_01432): penicillin binding protein 1C, peptidoglycan biosynthesis [K05367; EC 2.4.99.28]
- mrdA (NCTC11533_01299): penicillin-binding protein 2 [K05515; EC 3.4.16.4]
- dacA (NCTC11533_01438): D-alanyl-D-alanine carboxypeptidase (penicillin-binding protein 5) [K07258; EC 3.4.16.4]
- dacB_1 (NCTC11533_01203): D-Ala-D-Ala carboxypeptidase [K07259; EC 3.4.16.4, 3.4.21.-]
- dacB_2 (NCTC11533_02557): D-alanyl-D-alanine carboxypeptidase [K07259; EC 3.4.16.4, 3.4.21.-]

Name of this pathway: Metabolic pathways - Legionella jordanis
KEGG pathway ljr01100

## Modules complete in this genome
- Shikimate pathway, phosphoenolpyruvate + erythrose-4P => chorismate (M00022)
- Tryptophan biosynthesis, chorismate => tryptophan (M00023)
- C10-C20 isoprenoid biosynthesis, bacteria (M00364)
- Histidine biosynthesis, PRPP => histidine (M00026)
- Adenine ribonucleotide biosynthesis, IMP => ADP,ATP (M00049)
- Guanine ribonucleotide biosynthesis, IMP => GDP,GTP (M00050)
- Pyrimidine ribonucleotide biosynthesis, UMP => UDP/UTP,CDP/CTP (M00052)
- Deoxyribonucleotide biosynthesis, ADP/GDP/CDP/UDP => dATP/dGTP/dCTP/dUTP (M00053)
- Leucine degradation, leucine => acetoacetate + acetyl-CoA (M00036)
- beta-Oxidation, acyl-CoA synthesis (M00086)
- CMP-KDO biosynthesis, ribulose-5P => CMP-KDO (M00063)
- Cytochrome bd ubiquinol oxidase (M00153)
- Histidine degradation, histidine => N-formiminoglutamate => glutamate (M00045)
- NADH:quinone oxidoreductase, prokaryotes (M00144)
- Succinate dehydrogenase, prokaryotes (M00149)
- Citrate cycle, first carbon oxidation, oxaloacetate => 2-oxoglutarate (M00010)
- Citrate cycle, second carbon oxidation, 2-oxoglutarate => oxaloacetate (M00011)
- Glycolysis, core module involving three-carbon compounds (M00002)
- PRPP biosynthesis, ribose-5P => PRPP (M00005)
- Glycolysis (Embden-Meyerhof pathway), glucose => pyruvate (M00001)
- NAD biosynthesis, aspartate => quinolinate => NAD (M00115)
- Ubiquinone biosynthesis, prokaryotes, chorismate (+ polyprenyl-PP) => ubiquinol (M00117)
- Glutathione biosynthesis, glutamate => glutathione (M00118)
- Entner-Doudoroff pathway, glucose-6P => glyceraldehyde-3P + pyruvate (M00008)
- Citrate cycle (TCA cycle, Krebs cycle) (M00009)
- Lysine biosynthesis, succinyl-DAP pathway, aspartate => lysine (M00016)
- Coenzyme A biosynthesis, pantothenate => CoA (M00120)
- Heme biosynthesis, plants and bacteria, glutamate => heme (M00121)
- Biotin biosynthesis, pimeloyl-ACP/CoA => biotin (M00123)
- Cytochrome bc1 complex respiratory unit (M00151)
- Cytochrome c oxidase, prokaryotes (M00155)
- UDP-Glc biosynthesis, Glc => UDP-Glc (M00549)
- Glycine cleavage system (M00621)
- Pimeloyl-ACP biosynthesis, BioC-BioH pathway, malonyl-ACP => pimeloyl-ACP (M00572)
- F-type ATPase, prokaryotes and chloroplasts (M00157)
- Phosphate acetyltransferase-acetate kinase pathway, acetyl-CoA => acetate (M00579)
- Fatty acid biosynthesis, initiation (M00082)
- Fatty acid biosynthesis, elongation (M00083)
- Pyruvate oxidation, pyruvate => acetyl-CoA (M00307)
- beta-Oxidation (M00087)
- Phosphatidylethanolamine (PE) biosynthesis, PA => PS => PE (M00093)
- Lipoic acid biosynthesis, plants and bacteria, octanoyl-ACP => dihydrolipoyl-E2/H (M00881)
- Pyrimidine deoxyribonucleotide biosynthesis, UDP => dTTP (M00938)
- Proline degradation, proline => glutamate (M00970)
- UDP-GlcNAc biosynthesis, prokaryotes, Fru-6P => UDP-GlcNAc (M00909)
- UDP-MurNAc biosynthesis, Fru-6P => UDP-MurNAc (M00995)
- PreQ1 biosynthesis, GTP => 7-Aminomethyl-7-deazaguanine (M00988)
- UDP-GlcA/GalA biosynthesis, UDP-Glc => UDP-GlcA => UDP-GalA (M00999)
- Methylcitrate cycle (M00982)
- GDP-Man biosynthesis, Fru-6P => GDP-Man (M01000)

## Related pathways
- Glycolysis / Gluconeogenesis; Citrate cycle (TCA cycle); Pentose phosphate pathway; Pentose and glucuronate interconversions; Fructose and mannose metabolism; Galactose metabolism; Ascorbate and aldarate metabolism; Fatty acid biosynthesis; Fatty acid degradation; Steroid biosynthesis; Ubiquinone and other terpenoid-quinone biosynthesis; Oxidative phosphorylation; Arginine biosynthesis; Purine metabolism; Pyrimidine metabolism; Alanine, aspartate and glutamate metabolism; Glycine, serine and threonine metabolism; Monobactam biosynthesis; Cysteine and methionine metabolism; Valine, leucine and isoleucine degradation; Valine, leucine and isoleucine biosynthesis; Lysine biosynthesis; Lysine degradation; Arginine and proline metabolism; Histidine metabolism; Tyrosine metabolism; Phenylalanine metabolism; Benzoate degradation; Tryptophan metabolism; Phenylalanine, tyrosine and tryptophan biosynthesis; Novobiocin biosynthesis; beta-Alanine metabolism; Taurine and hypotaurine metabolism; Selenocompound metabolism; Cyanoamino acid metabolism; D-Amino acid metabolism; Glutathione metabolism; Starch and sucrose metabolism; Amino sugar and nucleotide sugar metabolism; Streptomycin biosynthesis; Polyketide sugar unit biosynthesis; Acarbose and validamycin biosynthesis; Lipopolysaccharide biosynthesis; O-Antigen nucleotide sugar biosynthesis; Exopolysaccharide biosynthesis; Peptidoglycan biosynthesis; Glycerolipid metabolism; Inositol phosphate metabolism; Glycerophospholipid metabolism; alpha-Linolenic acid metabolism; Pyruvate metabolism; Aminobenzoate degradation; Glyoxylate and dicarboxylate metabolism; Nitrotoluene degradation; Propanoate metabolism; Styrene degradation; Butanoate metabolism; C5-Branched dibasic acid metabolism; One carbon pool by folate; Methane metabolism; Carbon fixation by Calvin cycle; Other carbon fixation pathways; Thiamine metabolism; Riboflavin metabolism; Vitamin B6 metabolism; Nicotinate and nicotinamide metabolism; Pantothenate and CoA biosynthesis; Biotin metabolism; Lipoic acid metabolism; Folate biosynthesis; Porphyrin metabolism; Terpenoid backbone biosynthesis; Pinene, camphor and geraniol degradation; Nitrogen metabolism; Sulfur metabolism; Caprolactam degradation; Biosynthesis of various plant secondary metabolites; Biosynthesis of unsaturated fatty acids
